Glycolysis/gluconeogenesis in Thermus scotoductus K1 1
Subsystem of AGORA2 Thermus scotoductus K1 1, a genome-scale metabolic model of Thermus scotoductus K1 1, version 2.01. It holds 23 reactions and 21 genes.

- Acetate + ATP + Coenzyme A -> Acetyl-CoA + AMP + Diphosphate in the cytosol. Acetyl Coenzyme A Synthetase (EC 6.2.1.1), encoded by AN926_RS05255 or AN926_RS05250.
- S-Acetyldihydrolipoamide + Coenzyme A <-> Acetyl-CoA + dihydrolipoamide in the cytosol. pyruvate dehydrogenase (dihydrolipoamide) reversible (EC 2.3.1.12), encoded by AN926_RS01050.
- dihydrolipoamide + Nicotinamide adenine dinucleotide -> proton + lipoamide + Nicotinamide adenine dinucleotide - reduced in the cytosol. pyruvate dehydrogenase (dihydrolipoamide dehydrogenase) (EC 1.8.1.4), encoded by AN926_RS12205.
- Ethanol + Nicotinamide adenine dinucleotide <-> Acetaldehyde + proton + Nicotinamide adenine dinucleotide - reduced in the cytosol. alcohol dehydrogenase (ethanol) (EC 1.1.1.1, 1.1.1.71), encoded by AN926_RS05665.
- D-Glycerate 2-phosphate <-> Water + Phosphoenolpyruvate in the cytosol. Enolase (EC 4.2.1.11), encoded by AN926_RS07735.
- ADP + proton + Phosphoenolpyruvate -> ATP + Pyruvate in the cytosol. Pyruvate Kinase (EC 2.7.1.40), encoded by AN926_RS07740.
- ATP + hydrogenphosphate + Pyruvate -> AMP + proton + Phosphoenolpyruvate + Diphosphate in the cytosol. Pyruvate,phosphate dikinase. (EC 2.7.9.1), encoded by AN926_RS09250.
- ATP + Water + Pyruvate -> AMP + 2 proton + Phosphoenolpyruvate + hydrogenphosphate in the cytosol. phosphoenolpyruvate synthase (EC 2.7.9.2), encoded by AN926_RS07945.
- ATP + D-Glucose 1-phosphate + proton -> ADP alpha-D-glucoside(2-) + Diphosphate in the cytosol. glucose-1-phosphate adenylyltransferase (EC 2.7.7.27), encoded by unknown gene and AN926_RS00395.
- ATP + D-glucose -> ADP + D-Glucose 6-phosphate + proton in the cytosol. Hexokinase (D-Glucose:ATP) (EC 2.7.1.1, 2.7.1.2), no gene assigned.
- D-Glucose 6-phosphate <-> beta-D-glucose 6-phosphate in the cytosol. alpha-D-Glucose 6-phosphate ketol-isomerase (EC 5.3.1.9), encoded by AN926_RS01920.
- beta-D-glucose 6-phosphate <-> D-Fructose 6-phosphate in the cytosol. beta-D-Glucose 6-phosphate ketol-isomerase (EC 5.3.1.9), encoded by AN926_RS01920.
- ATP + D-Fructose 6-phosphate -> ADP + D-Fructose 1,6-bisphosphate + proton in the cytosol. Phosphofructokinase (EC 2.7.1.11), encoded by AN926_RS07665.
- D-Fructose 1,6-bisphosphate <-> Dihydroxyacetone phosphate + Glyceraldehyde 3-phosphate in the cytosol. Fructose-Bisphosphate Aldolase (EC 4.1.2.13), encoded by AN926_RS05560.
- Dihydroxyacetone phosphate <-> Glyceraldehyde 3-phosphate in the cytosol. Triose-Phosphate Isomerase (EC 5.3.1.1), encoded by AN926_RS02835.
- Glyceraldehyde 3-phosphate + Nicotinamide adenine dinucleotide + hydrogenphosphate <-> 3-Phospho-D-glyceroyl phosphate + proton + Nicotinamide adenine dinucleotide - reduced in the cytosol. Glyceraldehyde-3-Phosphate Dehydrogenase (EC 1.2.1.12, 1.2.1.59), no gene assigned.
- 3-Phospho-D-glyceroyl phosphate + Water -> 3-Phospho-D-glycerate + proton + hydrogenphosphate in the cytosol. Acylphosphatase (EC 3.6.1.7), encoded by AN926_RS05470.
- 3-Phospho-D-glycerate + ATP <-> 3-Phospho-D-glyceroyl phosphate + ADP in the cytosol. Phosphoglycerate Kinase (EC 2.7.2.3), encoded by AN926_RS02840 or AN926_RS05725.
- D-Glycerate 2-phosphate <-> 3-Phospho-D-glycerate in the cytosol. Phosphoglycerate Mutase (EC 5.4.2.1, 5.4.2.11, 5.4.2.12), no gene assigned.
- D-Fructose 1,6-bisphosphate + Water -> D-Fructose 6-phosphate + hydrogenphosphate in the cytosol. Fructose-Bisphosphatase (EC 3.1.3.11), encoded by (AN926_RS05530 or AN926_RS09145) or AN926_RS04200.
- D-Glucose 6-phosphate <-> D-Fructose 6-phosphate in the cytosol. Glucose-6-Phosphate Isomerase (EC 5.3.1.9), encoded by AN926_RS01920.
- D-Glucose 1-phosphate <-> D-Glucose 6-phosphate in the cytosol. Phosphoglucomutase (EC 5.4.2.2, 5.4.2.5, 5.4.2.8), encoded by AN926_RS02210.
- ATP + D-Tagatose 6-phosphate -> ADP + proton + D-Tagatose 1,6-biphosphate in the cytosol. Phosphofructokinase (EC 2.7.1.11), encoded by AN926_RS07665.

Genes: AN926_RS05255, AN926_RS05250, AN926_RS05470, AN926_RS05665, AN926_RS07735, AN926_RS05560, AN926_RS05530, AN926_RS09145, AN926_RS04200, AN926_RS01920, AN926_RS00395, AN926_RS01050, AN926_RS12205, AN926_RS07665, AN926_RS02840, AN926_RS05725, AN926_RS02210, AN926_RS09250, AN926_RS07945, AN926_RS07740, AN926_RS02835